# Metabolic pathways - Argiope bruennichi (wasp spider) (part 1 of 10)
KEGG pathway abru01100
Organism: Argiope bruennichi (wasp spider) (Eukaryotes > Animals > other Arthropods > Chelicerates)
Genes are placed on KEGG's reference pathway by orthology. The organism may not use every step.
Class: Pathway map

## Fatty acid biosynthesis, elongation (module M00083, complete in this genome)
(1) Acetyl-[acyl-carrier protein] + Malonyl-[acyl-carrier protein] <=> Acetoacetyl-[acp]. Acetyl-[acyl-carrier protein] + Malonyl-[acyl-carrier protein] <=> Acetoacetyl-[acp] + CO2 + Acyl-carrier protein (R04355, EC 2.3.1.179, 2.3.1.85). Catalysed by fatty acid synthase, animal type: 129972142, 129983957, 129984469; 3-oxoacyl-[acyl-carrier-protein] synthase II: 129968912.
(2) Acetoacetyl-[acp] <=> (3R)-3-Hydroxybutanoyl-[acyl-carrier protein]. (3R)-3-Hydroxybutanoyl-[acyl-carrier protein] + NADP+ <=> Acetoacetyl-[acp] + NADPH + H+ (R04533, EC 2.3.1.85). Catalysed by fatty acid synthase, animal type: 129972142, 129983957, 129984469.
(3) (3R)-3-Hydroxybutanoyl-[acyl-carrier protein] <=> But-2-enoyl-[acyl-carrier protein]. (3R)-3-Hydroxybutanoyl-[acyl-carrier protein] <=> But-2-enoyl-[acyl-carrier protein] + H2O (R04428, EC 2.3.1.85). Catalysed by fatty acid synthase, animal type: 129972142, 129983957, 129984469.
(4) But-2-enoyl-[acyl-carrier protein] <=> Butyryl-[acp]. Butyryl-[acp] + NADP+ <=> But-2-enoyl-[acyl-carrier protein] + NADPH + H+ (R04430, EC 2.3.1.85, 1.3.1.-). Catalysed by fatty acid synthase, animal type: 129972142, 129983957, 129984469; mitochondrial enoyl-[acyl-carrier protein] reductase / trans-2-enoyl-CoA reductase: 129963255.
(5) Butyryl-[acp] + Malonyl-[acyl-carrier protein] <=> 3-Oxohexanoyl-[acp]. Butyryl-[acp] + Malonyl-[acyl-carrier protein] <=> 3-Oxohexanoyl-[acp] + CO2 + Acyl-carrier protein (R04952, EC 2.3.1.179, 2.3.1.85). Catalysed by fatty acid synthase, animal type: 129972142, 129983957, 129984469; 3-oxoacyl-[acyl-carrier-protein] synthase II: 129968912.
(6) 3-Oxohexanoyl-[acp] <=> (3R)-3-Hydroxyhexanoyl-[acyl-carrier protein]. (3R)-3-Hydroxyhexanoyl-[acyl-carrier protein] + NADP+ <=> 3-Oxohexanoyl-[acp] + NADPH + H+ (R04953, EC 2.3.1.85). Catalysed by fatty acid synthase, animal type: 129972142, 129983957, 129984469.
(7) (3R)-3-Hydroxyhexanoyl-[acyl-carrier protein] <=> trans-Hex-2-enoyl-[acp]. (3R)-3-Hydroxyhexanoyl-[acyl-carrier protein] <=> trans-Hex-2-enoyl-[acp] + H2O (R04954, EC 2.3.1.85). Catalysed by fatty acid synthase, animal type: 129972142, 129983957, 129984469.
(8) trans-Hex-2-enoyl-[acp] <=> Hexanoyl-[acp]. Hexanoyl-[acp] + NADP+ <=> trans-Hex-2-enoyl-[acp] + NADPH + H+ (R04956, EC 2.3.1.85, 1.3.1.-). Catalysed by fatty acid synthase, animal type: 129972142, 129983957, 129984469; mitochondrial enoyl-[acyl-carrier protein] reductase / trans-2-enoyl-CoA reductase: 129963255.
(9) Hexanoyl-[acp] + Malonyl-[acyl-carrier protein] <=> 3-Oxooctanoyl-[acp]. Hexanoyl-[acp] + Malonyl-[acyl-carrier protein] <=> 3-Oxooctanoyl-[acp] + CO2 + Acyl-carrier protein (R04957, EC 2.3.1.179, 2.3.1.85). Catalysed by fatty acid synthase, animal type: 129972142, 129983957, 129984469; 3-oxoacyl-[acyl-carrier-protein] synthase II: 129968912.
(10) 3-Oxooctanoyl-[acp] <=> (3R)-3-Hydroxyoctanoyl-[acyl-carrier protein]. (3R)-3-Hydroxyoctanoyl-[acyl-carrier protein] + NADP+ <=> 3-Oxooctanoyl-[acp] + NADPH + H+ (R04536, EC 2.3.1.85). Catalysed by fatty acid synthase, animal type: 129972142, 129983957, 129984469.
(11) (3R)-3-Hydroxyoctanoyl-[acyl-carrier protein] <=> trans-Oct-2-enoyl-[acp]. (3R)-3-Hydroxyoctanoyl-[acyl-carrier protein] <=> trans-Oct-2-enoyl-[acp] + H2O (R04537, EC 2.3.1.85). Catalysed by fatty acid synthase, animal type: 129972142, 129983957, 129984469.
(12) trans-Oct-2-enoyl-[acp] <=> Octanoyl-[acp]. Octanoyl-[acp] + NADP+ <=> trans-Oct-2-enoyl-[acp] + NADPH + H+ (R04959, EC 2.3.1.85, 1.3.1.-). Catalysed by fatty acid synthase, animal type: 129972142, 129983957, 129984469; mitochondrial enoyl-[acyl-carrier protein] reductase / trans-2-enoyl-CoA reductase: 129963255.
(13) Octanoyl-[acp] + Malonyl-[acyl-carrier protein] <=> 3-Oxodecanoyl-[acp]. Octanoyl-[acp] + Malonyl-[acyl-carrier protein] <=> 3-Oxodecanoyl-[acp] + CO2 + Acyl-carrier protein (R04960, EC 2.3.1.179, 2.3.1.85). Catalysed by fatty acid synthase, animal type: 129972142, 129983957, 129984469; 3-oxoacyl-[acyl-carrier-protein] synthase II: 129968912.
(14) 3-Oxodecanoyl-[acp] <=> (3R)-3-Hydroxydecanoyl-[acyl-carrier protein]. (3R)-3-Hydroxydecanoyl-[acyl-carrier protein] + NADP+ <=> 3-Oxodecanoyl-[acp] + NADPH (R04534, EC 2.3.1.85). Catalysed by fatty acid synthase, animal type: 129972142, 129983957, 129984469.
(15) (3R)-3-Hydroxydecanoyl-[acyl-carrier protein] <=> trans-Dec-2-enoyl-[acp]. (3R)-3-Hydroxydecanoyl-[acyl-carrier protein] <=> trans-Dec-2-enoyl-[acp] + H2O (R04535, EC 2.3.1.85). Catalysed by fatty acid synthase, animal type: 129972142, 129983957, 129984469.
(16) trans-Dec-2-enoyl-[acp] <=> Decanoyl-[acp]. Decanoyl-[acp] + NADP+ <=> trans-Dec-2-enoyl-[acp] + NADPH + H+ (R04962, EC 2.3.1.85, 1.3.1.-). Catalysed by fatty acid synthase, animal type: 129972142, 129983957, 129984469; mitochondrial enoyl-[acyl-carrier protein] reductase / trans-2-enoyl-CoA reductase: 129963255.
(17) Decanoyl-[acp] + Malonyl-[acyl-carrier protein] <=> 3-Oxododecanoyl-[acp]. Decanoyl-[acp] + Malonyl-[acyl-carrier protein] <=> 3-Oxododecanoyl-[acp] + CO2 + Acyl-carrier protein (R04963, EC 2.3.1.179, 2.3.1.85). Catalysed by fatty acid synthase, animal type: 129972142, 129983957, 129984469; 3-oxoacyl-[acyl-carrier-protein] synthase II: 129968912.
(18) 3-Oxododecanoyl-[acp] <=> (3R)-3-Hydroxydodecanoyl-[acyl-carrier protein]. (3R)-3-Hydroxydodecanoyl-[acyl-carrier protein] + NADP+ <=> 3-Oxododecanoyl-[acp] + NADPH + H+ (R04964, EC 2.3.1.85). Catalysed by fatty acid synthase, animal type: 129972142, 129983957, 129984469.
(19) (3R)-3-Hydroxydodecanoyl-[acyl-carrier protein] <=> trans-Dodec-2-enoyl-[acp]. (3R)-3-Hydroxydodecanoyl-[acyl-carrier protein] <=> trans-Dodec-2-enoyl-[acp] + H2O (R04965, EC 2.3.1.85). Catalysed by fatty acid synthase, animal type: 129972142, 129983957, 129984469.
(20) trans-Dodec-2-enoyl-[acp] <=> Dodecanoyl-[acyl-carrier protein]. Dodecanoyl-[acyl-carrier protein] + NADP+ <=> trans-Dodec-2-enoyl-[acp] + NADPH + H+ (R04725, EC 2.3.1.85, 1.3.1.-). Catalysed by fatty acid synthase, animal type: 129972142, 129983957, 129984469; mitochondrial enoyl-[acyl-carrier protein] reductase / trans-2-enoyl-CoA reductase: 129963255.
(21) Dodecanoyl-[acyl-carrier protein] + Malonyl-[acyl-carrier protein] <=> 3-Oxotetradecanoyl-[acp]. Dodecanoyl-[acyl-carrier protein] + Malonyl-[acyl-carrier protein] <=> 3-Oxotetradecanoyl-[acp] + CO2 + Acyl-carrier protein (R04726, EC 2.3.1.179, 2.3.1.85). Catalysed by fatty acid synthase, animal type: 129972142, 129983957, 129984469; 3-oxoacyl-[acyl-carrier-protein] synthase II: 129968912.
(22) 3-Oxotetradecanoyl-[acp] <=> (3R)-3-Hydroxytetradecanoyl-[acyl-carrier protein]. (3R)-3-Hydroxytetradecanoyl-[acyl-carrier protein] + NADP+ <=> 3-Oxotetradecanoyl-[acp] + NADPH + H+ (R04566, EC 2.3.1.85). Catalysed by fatty acid synthase, animal type: 129972142, 129983957, 129984469.
(23) (3R)-3-Hydroxytetradecanoyl-[acyl-carrier protein] <=> trans-Tetradec-2-enoyl-[acp]. (3R)-3-Hydroxytetradecanoyl-[acyl-carrier protein] <=> trans-Tetradec-2-enoyl-[acp] + H2O (R04568, EC 2.3.1.85). Catalysed by fatty acid synthase, animal type: 129972142, 129983957, 129984469.
(24) trans-Tetradec-2-enoyl-[acp] <=> Tetradecanoyl-[acp]. Tetradecanoyl-[acp] + NADP+ <=> trans-Tetradec-2-enoyl-[acp] + NADPH + H+ (R04967, EC 2.3.1.85, 1.3.1.-). Catalysed by fatty acid synthase, animal type: 129972142, 129983957, 129984469; mitochondrial enoyl-[acyl-carrier protein] reductase / trans-2-enoyl-CoA reductase: 129963255.
(25) Tetradecanoyl-[acp] + Malonyl-[acyl-carrier protein] <=> 3-Oxohexadecanoyl-[acp]. Tetradecanoyl-[acp] + Malonyl-[acyl-carrier protein] <=> 3-Oxohexadecanoyl-[acp] + CO2 + Acyl-carrier protein (R04968, EC 2.3.1.179, 2.3.1.85). Catalysed by fatty acid synthase, animal type: 129972142, 129983957, 129984469; 3-oxoacyl-[acyl-carrier-protein] synthase II: 129968912.
(26) 3-Oxohexadecanoyl-[acp] <=> (3R)-3-Hydroxypalmitoyl-[acyl-carrier protein]. (3R)-3-Hydroxypalmitoyl-[acyl-carrier protein] + NADP+ <=> 3-Oxohexadecanoyl-[acp] + NADPH + H+ (R04543, EC 2.3.1.85). Catalysed by fatty acid synthase, animal type: 129972142, 129983957, 129984469.
(27) (3R)-3-Hydroxypalmitoyl-[acyl-carrier protein] <=> trans-Hexadec-2-enoyl-[acp]. (3R)-3-Hydroxypalmitoyl-[acyl-carrier protein] <=> trans-Hexadec-2-enoyl-[acp] + H2O (R04544, EC 2.3.1.85). Catalysed by fatty acid synthase, animal type: 129972142, 129983957, 129984469.
(28) trans-Hexadec-2-enoyl-[acp] <=> Hexadecanoyl-[acp]. Hexadecanoyl-[acp] + NADP+ <=> trans-Hexadec-2-enoyl-[acp] + NADPH + H+ (R04970, EC 2.3.1.85, 1.3.1.-). Catalysed by fatty acid synthase, animal type: 129972142, 129983957, 129984469; mitochondrial enoyl-[acyl-carrier protein] reductase / trans-2-enoyl-CoA reductase: 129963255.

## beta-Oxidation (module M00087, complete in this genome)
(1) Palmitoyl-CoA <=> trans-Hexadec-2-enoyl-CoA. Palmitoyl-CoA + FAD <=> trans-Hexadec-2-enoyl-CoA + FADH2 (R01279, EC 1.3.3.6, 1.3.8.7, 1.3.8.9). Catalysed by acyl-CoA oxidase: 129965728, 129965968, 129966161, ACOX1 (129976332); acyl-CoA dehydrogenase: Mcad (129972324); very long chain acyl-CoA dehydrogenase: Acadvl (129988380).
(2) trans-Hexadec-2-enoyl-CoA <=> (S)-3-Hydroxyhexadecanoyl-CoA. (S)-3-Hydroxyhexadecanoyl-CoA <=> trans-Hexadec-2-enoyl-CoA + H2O (R04738, EC 4.2.1.17). Catalysed by enoyl-CoA hydratase: 129962056; enoyl-CoA hydratase / long-chain 3-hydroxyacyl-CoA dehydrogenase: Mtpalpha (129981578).
(3) (S)-3-Hydroxyhexadecanoyl-CoA <=> 3-Oxopalmitoyl-CoA. (S)-3-Hydroxyhexadecanoyl-CoA + NAD+ <=> 3-Oxopalmitoyl-CoA + NADH + H+ (R04737, EC 1.1.1.211, 1.1.1.35). Catalysed by 3-hydroxyacyl-CoA dehydrogenase: 129972550; enoyl-CoA hydratase / long-chain 3-hydroxyacyl-CoA dehydrogenase: Mtpalpha.
(4) 3-Oxopalmitoyl-CoA <=> Tetradecanoyl-CoA + Acetyl-CoA. Tetradecanoyl-CoA + Acetyl-CoA <=> CoA + 3-Oxopalmitoyl-CoA (R03991, EC 2.3.1.16). Catalysed by acetyl-CoA acyltransferase 2: yip2 (129959540); acetyl-CoA acyltransferase: Mtpbeta (129972716).
(5) Tetradecanoyl-CoA <=> trans-Tetradec-2-enoyl-CoA. Tetradecanoyl-CoA + FAD <=> trans-Tetradec-2-enoyl-CoA + FADH2 (R03990, EC 1.3.3.6, 1.3.8.7, 1.3.8.9). Catalysed by acyl-CoA oxidase: 129965728, 129965968, 129966161, ACOX1; acyl-CoA dehydrogenase: Mcad; very long chain acyl-CoA dehydrogenase: Acadvl.
(6) trans-Tetradec-2-enoyl-CoA <=> (S)-3-Hydroxytetradecanoyl-CoA. (S)-3-Hydroxytetradecanoyl-CoA <=> trans-Tetradec-2-enoyl-CoA + H2O (R04740, EC 4.2.1.17). Catalysed by enoyl-CoA hydratase: 129962056; enoyl-CoA hydratase / long-chain 3-hydroxyacyl-CoA dehydrogenase: Mtpalpha.
(7) (S)-3-Hydroxytetradecanoyl-CoA <=> 3-Oxotetradecanoyl-CoA. (S)-3-Hydroxytetradecanoyl-CoA + NAD+ <=> 3-Oxotetradecanoyl-CoA + NADH (R04739, EC 1.1.1.211, 1.1.1.35). Catalysed by 3-hydroxyacyl-CoA dehydrogenase: 129972550; enoyl-CoA hydratase / long-chain 3-hydroxyacyl-CoA dehydrogenase: Mtpalpha.
(8) 3-Oxotetradecanoyl-CoA <=> Lauroyl-CoA + Acetyl-CoA. Lauroyl-CoA + Acetyl-CoA <=> CoA + 3-Oxotetradecanoyl-CoA (R03858, EC 2.3.1.16). Catalysed by acetyl-CoA acyltransferase 2: yip2; acetyl-CoA acyltransferase: Mtpbeta.
(9) Lauroyl-CoA <=> 2-trans-Dodecenoyl-CoA. Lauroyl-CoA + FAD <=> 2-trans-Dodecenoyl-CoA + FADH2 (R03857, EC 1.3.3.6, 1.3.8.7). Catalysed by acyl-CoA oxidase: 129965728, 129965968, 129966161, ACOX1; acyl-CoA dehydrogenase: Mcad.
(10) 2-trans-Dodecenoyl-CoA <=> (S)-3-Hydroxydodecanoyl-CoA. (S)-3-Hydroxydodecanoyl-CoA <=> 2-trans-Dodecenoyl-CoA + H2O (R04170, EC 4.2.1.17). Catalysed by enoyl-CoA hydratase: 129962056; enoyl-CoA hydratase / long-chain 3-hydroxyacyl-CoA dehydrogenase: Mtpalpha.
(11) (S)-3-Hydroxydodecanoyl-CoA <=> 3-Oxododecanoyl-CoA. (S)-3-Hydroxydodecanoyl-CoA + NAD+ <=> 3-Oxododecanoyl-CoA + NADH + H+ (R04741, EC 1.1.1.211, 1.1.1.35). Catalysed by 3-hydroxyacyl-CoA dehydrogenase: 129972550; enoyl-CoA hydratase / long-chain 3-hydroxyacyl-CoA dehydrogenase: Mtpalpha.
(12) 3-Oxododecanoyl-CoA <=> Decanoyl-CoA + Acetyl-CoA. Decanoyl-CoA + Acetyl-CoA <=> CoA + 3-Oxododecanoyl-CoA (R04742, EC 2.3.1.16). Catalysed by acetyl-CoA acyltransferase 2: yip2; acetyl-CoA acyltransferase: Mtpbeta.
(13) Decanoyl-CoA <=> trans-Dec-2-enoyl-CoA. Decanoyl-CoA + FAD <=> trans-Dec-2-enoyl-CoA + FADH2 (R04754, EC 1.3.3.6, 1.3.8.7). Catalysed by acyl-CoA oxidase: 129965728, 129965968, 129966161, ACOX1; acyl-CoA dehydrogenase: Mcad.
(14) trans-Dec-2-enoyl-CoA <=> (S)-Hydroxydecanoyl-CoA. (S)-Hydroxydecanoyl-CoA <=> trans-Dec-2-enoyl-CoA + H2O (R04744, EC 4.2.1.17). Catalysed by enoyl-CoA hydratase: 129962056; enoyl-CoA hydratase / long-chain 3-hydroxyacyl-CoA dehydrogenase: Mtpalpha.
(15) (S)-Hydroxydecanoyl-CoA <=> 3-Oxodecanoyl-CoA. (S)-Hydroxydecanoyl-CoA + NAD+ <=> 3-Oxodecanoyl-CoA + NADH + H+ (R04743, EC 1.1.1.211, 1.1.1.35). Catalysed by 3-hydroxyacyl-CoA dehydrogenase: 129972550; enoyl-CoA hydratase / long-chain 3-hydroxyacyl-CoA dehydrogenase: Mtpalpha.
(16) 3-Oxodecanoyl-CoA <=> Octanoyl-CoA + Acetyl-CoA. Octanoyl-CoA + Acetyl-CoA <=> CoA + 3-Oxodecanoyl-CoA (R03778, EC 2.3.1.16). Catalysed by acetyl-CoA acyltransferase 2: yip2; acetyl-CoA acyltransferase: Mtpbeta.
(17) Octanoyl-CoA <=> trans-Oct-2-enoyl-CoA. Octanoyl-CoA + FAD <=> trans-Oct-2-enoyl-CoA + FADH2 (R03777, EC 1.3.3.6, 1.3.8.7). Catalysed by acyl-CoA oxidase: 129965728, 129965968, 129966161, ACOX1; acyl-CoA dehydrogenase: Mcad.
(18) trans-Oct-2-enoyl-CoA <=> (S)-3-Hydroxyoctanoyl-CoA. (S)-3-Hydroxyoctanoyl-CoA <=> trans-Oct-2-enoyl-CoA + H2O (R04746, EC 4.2.1.17). Catalysed by enoyl-CoA hydratase: 129962056; enoyl-CoA hydratase / long-chain 3-hydroxyacyl-CoA dehydrogenase: Mtpalpha.
(19) (S)-3-Hydroxyoctanoyl-CoA <=> 3-Oxooctanoyl-CoA. (S)-3-Hydroxyoctanoyl-CoA + NAD+ <=> 3-Oxooctanoyl-CoA + NADH + H+ (R04745, EC 1.1.1.211, 1.1.1.35). Catalysed by 3-hydroxyacyl-CoA dehydrogenase: 129972550; enoyl-CoA hydratase / long-chain 3-hydroxyacyl-CoA dehydrogenase: Mtpalpha.
(20) 3-Oxooctanoyl-CoA <=> Hexanoyl-CoA + Acetyl-CoA. Hexanoyl-CoA + Acetyl-CoA <=> CoA + 3-Oxooctanoyl-CoA (R04747, EC 2.3.1.16). Catalysed by acetyl-CoA acyltransferase 2: yip2; acetyl-CoA acyltransferase: Mtpbeta.
(21) Hexanoyl-CoA <=> trans-Hex-2-enoyl-CoA. Hexanoyl-CoA + FAD <=> trans-Hex-2-enoyl-CoA + FADH2 (R04751, EC 1.3.3.6, 1.3.8.1, 1.3.8.7). Catalysed by acyl-CoA oxidase: 129965728, 129965968, 129966161, ACOX1; butyryl-CoA dehydrogenase: 129963927, Arc42 (129968921); acyl-CoA dehydrogenase: Mcad.
(22) trans-Hex-2-enoyl-CoA <=> (S)-Hydroxyhexanoyl-CoA. (S)-Hydroxyhexanoyl-CoA <=> trans-Hex-2-enoyl-CoA + H2O (R04749, EC 4.2.1.17). Catalysed by enoyl-CoA hydratase: 129962056; enoyl-CoA hydratase / long-chain 3-hydroxyacyl-CoA dehydrogenase: Mtpalpha.
(23) (S)-Hydroxyhexanoyl-CoA <=> 3-Oxohexanoyl-CoA. (S)-Hydroxyhexanoyl-CoA + NAD+ <=> 3-Oxohexanoyl-CoA + NADH + H+ (R04748, EC 1.1.1.211, 1.1.1.35). Catalysed by 3-hydroxyacyl-CoA dehydrogenase: 129972550; enoyl-CoA hydratase / long-chain 3-hydroxyacyl-CoA dehydrogenase: Mtpalpha.
(24) 3-Oxohexanoyl-CoA <=> Butanoyl-CoA + Acetyl-CoA. Acetyl-CoA + Butanoyl-CoA <=> CoA + 3-Oxohexanoyl-CoA (R01177, EC 2.3.1.16, 2.3.1.9). Catalysed by acetyl-CoA C-acetyltransferase: Acat1 (129976257), 129981052; acetyl-CoA acyltransferase 2: yip2; acetyl-CoA acyltransferase: Mtpbeta.
(25) Butanoyl-CoA <=> Crotonoyl-CoA. Butanoyl-CoA + FAD <=> FADH2 + Crotonoyl-CoA (R01175, EC 1.3.3.6, 1.3.8.1, 1.3.8.7). Catalysed by acyl-CoA oxidase: 129965728, 129965968, 129966161, ACOX1; butyryl-CoA dehydrogenase: 129963927, Arc42; acyl-CoA dehydrogenase: Mcad.
(26) Crotonoyl-CoA <=> (S)-3-Hydroxybutanoyl-CoA. (S)-3-Hydroxybutanoyl-CoA <=> Crotonoyl-CoA + H2O (R03026, EC 4.2.1.17). Catalysed by enoyl-CoA hydratase: 129962056; enoyl-CoA hydratase / long-chain 3-hydroxyacyl-CoA dehydrogenase: Mtpalpha.
(27) (S)-3-Hydroxybutanoyl-CoA <=> Acetoacetyl-CoA. (S)-3-Hydroxybutanoyl-CoA + NAD+ <=> Acetoacetyl-CoA + NADH + H+ (R01975, EC 1.1.1.35). Catalysed by 3-hydroxyacyl-CoA dehydrogenase: 129972550.
(28) Acetoacetyl-CoA <=> Acetyl-CoA. 2 Acetyl-CoA <=> CoA + Acetoacetyl-CoA (R00238, EC 2.3.1.16, 2.3.1.9). Catalysed by acetyl-CoA C-acetyltransferase: Acat1, 129981052; acetyl-CoA acyltransferase 2: yip2; acetyl-CoA acyltransferase: Mtpbeta.

## Fatty acid elongation in mitochondria (module M00085, complete in this genome)
(1) Acyl-CoA + Acetyl-CoA => 3-Oxoacyl-CoA. Acyl-CoA + Acetyl-CoA <=> CoA + 3-Oxoacyl-CoA (R00391, EC 2.3.1.16). Catalysed by acetyl-CoA acyltransferase 2: yip2; acetyl-CoA acyltransferase: Mtpbeta.
(2) 3-Oxoacyl-CoA => (3S)-3-Hydroxyacyl-CoA. (3S)-3-Hydroxyacyl-CoA + NAD+ <=> 3-Oxoacyl-CoA + NADH + H+ (R01778, EC 1.1.1.211, 1.1.1.35). Catalysed by 3-hydroxyacyl-CoA dehydrogenase: 129972550; enoyl-CoA hydratase / long-chain 3-hydroxyacyl-CoA dehydrogenase: Mtpalpha.
(3) (3S)-3-Hydroxyacyl-CoA => trans-2,3-Dehydroacyl-CoA. (3S)-3-Hydroxyacyl-CoA <=> trans-2,3-Dehydroacyl-CoA + H2O (R02685, EC 4.2.1.17). Catalysed by enoyl-CoA hydratase: 129962056; enoyl-CoA hydratase / long-chain 3-hydroxyacyl-CoA dehydrogenase: Mtpalpha.
(4) trans-2,3-Dehydroacyl-CoA => Acyl-CoA. Acyl-CoA + NADP+ <=> trans-2,3-Dehydroacyl-CoA + NADPH + H+ (R07162, EC 1.3.1.38). Catalysed by mitochondrial enoyl-[acyl-carrier protein] reductase / trans-2-enoyl-CoA reductase: 129963255.
(5) From the substrate of step 1: Butanoyl-CoA + Acetyl-CoA <=> 3-Oxohexanoyl-CoA. Reaction R01177 (Acat1, 129981052, yip2, Mtpbeta), as in step 24 of module M00087.
(6) 3-Oxohexanoyl-CoA <=> (S)-Hydroxyhexanoyl-CoA. Reaction R04748 (129972550, Mtpalpha), as in step 23 of module M00087.
(7) (S)-Hydroxyhexanoyl-CoA <=> trans-Hex-2-enoyl-CoA. Reaction R04749 (129962056, Mtpalpha), as in step 22 of module M00087.
(8) trans-Hex-2-enoyl-CoA <=> Hexanoyl-CoA. trans-Hex-2-enoyl-CoA + NADPH + H+ <=> Hexanoyl-CoA + NADP+ (R06985, EC 1.3.1.38). Catalysed by mitochondrial enoyl-[acyl-carrier protein] reductase / trans-2-enoyl-CoA reductase: 129963255.
(9) Hexanoyl-CoA + Acetyl-CoA <=> 3-Oxooctanoyl-CoA. Reaction R04747 (yip2, Mtpbeta), as in step 20 of module M00087.
(10) 3-Oxooctanoyl-CoA <=> (S)-3-Hydroxyoctanoyl-CoA. Reaction R04745 (129972550, Mtpalpha), as in step 19 of module M00087.
(11) (S)-3-Hydroxyoctanoyl-CoA <=> trans-Oct-2-enoyl-CoA. Reaction R04746 (129962056, Mtpalpha), as in step 18 of module M00087.
(12) trans-Oct-2-enoyl-CoA <=> Octanoyl-CoA. Octanoyl-CoA + NADP+ <=> trans-Oct-2-enoyl-CoA + NADPH + H+ (R03776, EC 1.3.1.38). Catalysed by mitochondrial enoyl-[acyl-carrier protein] reductase / trans-2-enoyl-CoA reductase: 129963255.
(13) Octanoyl-CoA + Acetyl-CoA <=> 3-Oxodecanoyl-CoA. Reaction R03778 (yip2, Mtpbeta), as in step 16 of module M00087.
(14) 3-Oxodecanoyl-CoA <=> (S)-Hydroxydecanoyl-CoA. Reaction R04743 (129972550, Mtpalpha), as in step 15 of module M00087.
(15) (S)-Hydroxydecanoyl-CoA <=> trans-Dec-2-enoyl-CoA. Reaction R04744 (129962056, Mtpalpha), as in step 14 of module M00087.
(16) trans-Dec-2-enoyl-CoA <=> Decanoyl-CoA. Decanoyl-CoA + NADP+ <=> trans-Dec-2-enoyl-CoA + NADPH + H+ (R04753, EC 1.3.1.38). Catalysed by mitochondrial enoyl-[acyl-carrier protein] reductase / trans-2-enoyl-CoA reductase: 129963255.
(17) Decanoyl-CoA + Acetyl-CoA <=> 3-Oxododecanoyl-CoA. Reaction R04742 (yip2, Mtpbeta), as in step 12 of module M00087.
(18) 3-Oxododecanoyl-CoA <=> (S)-3-Hydroxydodecanoyl-CoA. Reaction R04741 (129972550, Mtpalpha), as in step 11 of module M00087.
(19) (S)-3-Hydroxydodecanoyl-CoA <=> 2-trans-Dodecenoyl-CoA. Reaction R04170 (129962056, Mtpalpha), as in step 10 of module M00087.
(20) 2-trans-Dodecenoyl-CoA <=> Lauroyl-CoA. Lauroyl-CoA + NADP+ <=> 2-trans-Dodecenoyl-CoA + NADPH + H+ (R03856, EC 1.3.1.38). Catalysed by mitochondrial enoyl-[acyl-carrier protein] reductase / trans-2-enoyl-CoA reductase: 129963255.
(21) Lauroyl-CoA + Acetyl-CoA <=> 3-Oxotetradecanoyl-CoA. Reaction R03858 (yip2, Mtpbeta), as in step 8 of module M00087.
(22) 3-Oxotetradecanoyl-CoA <=> (S)-3-Hydroxytetradecanoyl-CoA. Reaction R04739 (129972550, Mtpalpha), as in step 7 of module M00087.
(23) (S)-3-Hydroxytetradecanoyl-CoA <=> trans-Tetradec-2-enoyl-CoA. Reaction R04740 (129962056, Mtpalpha), as in step 6 of module M00087.
(24) trans-Tetradec-2-enoyl-CoA <=> Tetradecanoyl-CoA. Tetradecanoyl-CoA + NADP+ <=> trans-Tetradec-2-enoyl-CoA + NADPH + H+ (R03989, EC 1.3.1.38). Catalysed by mitochondrial enoyl-[acyl-carrier protein] reductase / trans-2-enoyl-CoA reductase: 129963255.
(25) Tetradecanoyl-CoA + Acetyl-CoA <=> 3-Oxopalmitoyl-CoA. Reaction R03991 (yip2, Mtpbeta), as in step 4 of module M00087.
(26) 3-Oxopalmitoyl-CoA <=> (S)-3-Hydroxyhexadecanoyl-CoA. Reaction R04737 (129972550, Mtpalpha), as in step 3 of module M00087.
(27) (S)-3-Hydroxyhexadecanoyl-CoA <=> trans-Hexadec-2-enoyl-CoA. Reaction R04738 (129962056, Mtpalpha), as in step 2 of module M00087.
(28) trans-Hexadec-2-enoyl-CoA <=> Palmitoyl-CoA. Palmitoyl-CoA + NADP+ <=> trans-Hexadec-2-enoyl-CoA + NADPH + H+ (R01278, EC 1.3.1.38). Catalysed by mitochondrial enoyl-[acyl-carrier protein] reductase / trans-2-enoyl-CoA reductase: 129963255.

## N-glycan precursor biosynthesis (module M00055, complete in this genome)
(1) Dolichyl phosphate <=> N-Acetyl-D-glucosaminyldiphosphodolichol. UDP-N-acetyl-alpha-D-glucosamine + Dolichyl phosphate <=> UMP + N-Acetyl-D-glucosaminyldiphosphodolichol (R05969, EC 2.7.8.15). Catalysed by UDP-N-acetylglucosamine--dolichyl-phosphate N-acetylglucosaminephosphotransferase: Alg7 (129968810).
(2) N-Acetyl-D-glucosaminyldiphosphodolichol <=> N,N'-Chitobiosyldiphosphodolichol. UDP-N-acetyl-D-glucosamine + N-Acetyl-D-glucosaminyldiphosphodolichol <=> UDP + N,N'-Chitobiosyldiphosphodolichol (R05970, EC 2.4.1.141). Catalysed by beta-1,4-N-acetylglucosaminyltransferase: Alg13 (129957311); beta-1,4-N-acetylglucosaminyltransferase: Alg14 (129959890).
(3) N,N'-Chitobiosyldiphosphodolichol <=> (GlcNAc)2 (Man)1 (PP-Dol)1. GDP-D-mannose + N,N'-Chitobiosyldiphosphodolichol <=> GDP + G00003 (R05972, EC 2.4.1.142). Catalysed by beta-1,4-mannosyltransferase: Alg1 (129965584).
(4) (GlcNAc)2 (Man)1 (PP-Dol)1 <=> (GlcNAc)2 (Man)2 (PP-Dol)1. GDP-D-mannose + G00003 <=> GDP + G00004 (R05973, EC 2.4.1.132). Catalysed by alpha-1,3/alpha-1,6-mannosyltransferase: Alg2 (129957103), 129957314.
(5) (GlcNAc)2 (Man)2 (PP-Dol)1 <=> (GlcNAc)2 (Man)3 (PP-Dol)1. GDP-D-mannose + G00004 <=> GDP + G00005 (R06238, EC 2.4.1.257). Catalysed by alpha-1,3/alpha-1,6-mannosyltransferase: Alg2, 129957314.
(6) (GlcNAc)2 (Man)3 (PP-Dol)1 <=> (GlcNAc)2 (Man)4 (PP-Dol)1. G00005 + GDP-D-mannose <=> G10526 + GDP (R06127, EC 2.4.1.131). Catalysed by alpha-1,2-mannosyltransferase: 129959228, Alg11 (129965477).
(7) (GlcNAc)2 (Man)4 (PP-Dol)1 <=> (GlcNAc)2 (Man)5 (PP-Dol)1. G10526 + GDP-D-mannose <=> G00006 + GDP (R06128, EC 2.4.1.131). Catalysed by alpha-1,2-mannosyltransferase: 129959228, Alg11.
(8) (GlcNAc)2 (Man)5 (PP-Dol)1 <=> (GlcNAc)2 (Man)6 (PP-Dol)1. Dolichyl phosphate D-mannose + G00006 <=> Dolichyl phosphate + G10595 (R06258, EC 2.4.1.258). Catalysed by alpha-1,3-mannosyltransferase: Alg3 (129968847).
(9) (GlcNAc)2 (Man)6 (PP-Dol)1 <=> (GlcNAc)2 (Man)7 (PP-Dol)1. Dolichyl phosphate D-mannose + G10595 <=> Dolichyl phosphate + G10596 (R06259, EC 2.4.1.259). Catalysed by alpha-1,2-mannosyltransferase: Alg9 (129957090).
(10) (GlcNAc)2 (Man)7 (PP-Dol)1 <=> (GlcNAc)2 (Man)8 (PP-Dol)1. Dolichyl phosphate D-mannose + G10596 <=> Dolichyl phosphate + G10597 (R06260, EC 2.4.1.260). Catalysed by alpha-1,6-mannosyltransferase: Alg12 (129966667).
(11) (GlcNAc)2 (Man)8 (PP-Dol)1 <=> (GlcNAc)2 (Man)9 (PP-Dol)1. Dolichyl phosphate D-mannose + G10597 <=> Dolichyl phosphate + G00007 (R06261, EC 2.4.1.261). Catalysed by alpha-1,2-mannosyltransferase: Alg9.
(12) From the substrate of step 1: Dolichyl phosphate <=> Dolichyl beta-D-glucosyl phosphate. UDP-glucose + Dolichyl phosphate <=> UDP + Dolichyl beta-D-glucosyl phosphate (R01005, EC 2.4.1.117). Catalysed by dolichyl-phosphate beta-glucosyltransferase: wol (129969692).
(13) Dolichyl beta-D-glucosyl phosphate + (GlcNAc)2 (Man)9 (PP-Dol)1 <=> (Glc)1 (GlcNAc)2 (Man)9 (PP-Dol)1. Dolichyl D-glucosyl phosphate + G00007 <=> Dolichyl phosphate + G10598 (R06262, EC 2.4.1.267). Catalysed by alpha-1,3-glucosyltransferase: gny (129963349).
(14) (Glc)1 (GlcNAc)2 (Man)9 (PP-Dol)1 <=> (Glc)2 (GlcNAc)2 (Man)9 (PP-Dol)1. Dolichyl D-glucosyl phosphate + G10598 <=> Dolichyl phosphate + G10599 (R06263, EC 2.4.1.265). Catalysed by alpha-1,3-glucosyltransferase: xit (129969251).
(15) (Glc)2 (GlcNAc)2 (Man)9 (PP-Dol)1 <=> (Glc)3 (GlcNAc)2 (Man)9 (PP-Dol)1. Dolichyl D-glucosyl phosphate + G10599 <=> Dolichyl phosphate + G00008 (R06264, EC 2.4.1.256). Catalysed by alpha-1,2-glucosyltransferase: Alg10 (129988384).

## Citrate cycle (TCA cycle, Krebs cycle) (module M00009, complete in this genome)
(1) Acetyl-CoA + Oxaloacetate <=> Citrate. Citrate + CoA <=> Acetyl-CoA + H2O + Oxaloacetate (R00351, EC 2.3.3.1). Catalysed by citrate synthase: kdn (129956906), 129968416, 129980711.
(2) Citrate <=> Isocitrate. Citrate <=> cis-Aconitate + H2O (R01325, EC 4.2.1.3). Catalysed by aconitate hydratase: 129969326, 129974900. Then: Isocitrate <=> cis-Aconitate + H2O (R01900, EC 4.2.1.3). Catalysed by aconitate hydratase: 129969326, 129974900. Alternatively: Citrate <=> Isocitrate (R01324, EC 4.2.1.3). Catalysed by aconitate hydratase: 129969326, 129974900.
(3) Isocitrate <=> 2-Oxoglutarate. Isocitrate + NADP+ <=> Oxalosuccinate + NADPH + H+ (R01899, EC 1.1.1.42). Catalysed by isocitrate dehydrogenase: 129965537, Idh (129969995). Then: Oxalosuccinate <=> 2-Oxoglutarate + CO2 (R00268, EC 1.1.1.42). Catalysed by isocitrate dehydrogenase: 129965537, Idh. Alternatively: Isocitrate + NADP+ <=> 2-Oxoglutarate + CO2 + NADPH + H+ (R00267, EC 1.1.1.42). Catalysed by isocitrate dehydrogenase: 129965537, Idh. Alternatively: Isocitrate + NAD+ <=> 2-Oxoglutarate + CO2 + NADH + H+ (R00709, EC 1.1.1.41). Catalysed by isocitrate dehydrogenase (NAD+): 129965959, 129968988, Idh3a (129989056).
(4) 2-Oxoglutarate + Enzyme N6-(lipoyl)lysine => [Dihydrolipoyllysine-residue succinyltransferase] S-succinyldihydrolipoyllysine. 2-Oxoglutarate + Thiamin diphosphate <=> 3-Carboxy-1-hydroxypropyl-ThPP + CO2 (R00621, EC 1.2.4.2). Catalysed by 2-oxoglutarate dehydrogenase E1 component: Nc73EF (129971225). Then: 3-Carboxy-1-hydroxypropyl-ThPP + Enzyme N6-(lipoyl)lysine <=> [Dihydrolipoyllysine-residue succinyltransferase] S-succinyldihydrolipoyllysine + Thiamin diphosphate (R03316, EC 1.2.4.2). Catalysed by 2-oxoglutarate dehydrogenase E1 component: Nc73EF. Alternatively: 2-Oxoglutarate + Enzyme N6-(lipoyl)lysine <=> [Dihydrolipoyllysine-residue succinyltransferase] S-succinyldihydrolipoyllysine + CO2 (R01700, EC 1.2.4.2). Catalysed by 2-oxoglutarate dehydrogenase E1 component: Nc73EF.
(5) [Dihydrolipoyllysine-residue succinyltransferase] S-succinyldihydrolipoyllysine => Succinyl-CoA + Enzyme N6-(dihydrolipoyl)lysine. Succinyl-CoA + Enzyme N6-(dihydrolipoyl)lysine <=> CoA + [Dihydrolipoyllysine-residue succinyltransferase] S-succinyldihydrolipoyllysine (R02570, EC 2.3.1.61). Catalysed by 2-oxoglutarate dehydrogenase E2 component (dihydrolipoamide succinyltransferase): 129966643.
(6) Enzyme N6-(dihydrolipoyl)lysine <=> Enzyme N6-(lipoyl)lysine. Enzyme N6-(dihydrolipoyl)lysine + NAD+ <=> Enzyme N6-(lipoyl)lysine + NADH + H+ (R07618, EC 1.8.1.4). Catalysed by dihydrolipoyl dehydrogenase: 129988086.
(7) Succinyl-CoA <=> Succinate. GTP + Succinate + CoA <=> GDP + Orthophosphate + Succinyl-CoA (R00432, EC 6.2.1.4). Catalysed by succinyl-CoA synthetase alpha subunit: 129960546, 129972651; succinyl-CoA synthetase beta subunit: ScsbetaA (129963637), ScsbetaG (129966569). Alternatively: ITP + Succinate + CoA <=> IDP + Orthophosphate + Succinyl-CoA (R00727, EC 6.2.1.4). Catalysed by succinyl-CoA synthetase alpha subunit: 129960546, 129972651; succinyl-CoA synthetase beta subunit: ScsbetaA, ScsbetaG.
(8) Succinate <=> Fumarate. Quinone + Succinate <=> Hydroquinone + Fumarate (R02164, EC 1.3.5.1). Catalysed by succinate dehydrogenase (ubiquinone) flavoprotein subunit: SdhA (129965518); succinate dehydrogenase (ubiquinone) iron-sulfur subunit: SdhB (129981162); succinate dehydrogenase (ubiquinone) cytochrome b560 subunit: 129966208; succinate dehydrogenase (ubiquinone) membrane anchor subunit: SdhD (129968129).
(9) Fumarate <=> (S)-Malate. (S)-Malate <=> Fumarate + H2O (R01082, EC 4.2.1.2). Catalysed by fumarate hydratase, class II: 129956964.
(10) (S)-Malate <=> Oxaloacetate. (S)-Malate + NAD+ <=> Oxaloacetate + NADH + H+ (R00342, EC 1.1.1.37). Catalysed by malate dehydrogenase: Mdh1 (129984006); malate dehydrogenase: Mdh2 (129980847).

## Pentose phosphate pathway (Pentose phosphate cycle) (module M00004, complete in this genome)
(1) beta-D-Glucose 6-phosphate <=> D-Glucono-1,5-lactone 6-phosphate. beta-D-Glucose 6-phosphate + NADP+ <=> D-Glucono-1,5-lactone 6-phosphate + NADPH + H+ (R02736, EC 1.1.1.363, 1.1.1.49). Catalysed by glucose-6-phosphate 1-dehydrogenase: Zw (129960600). Alternatively: beta-D-Glucose 6-phosphate + NAD+ <=> D-Glucono-1,5-lactone 6-phosphate + NADH + H+ (R10907, EC 1.1.1.363). Catalysed by glucose-6-phosphate 1-dehydrogenase: Zw.
(2) D-Glucono-1,5-lactone 6-phosphate <=> 6-Phospho-D-gluconate. D-Glucono-1,5-lactone 6-phosphate + H2O <=> 6-Phospho-D-gluconate (R02035, EC 3.1.1.31). Catalysed by 6-phosphogluconolactonase: 129981314.
(3) 6-Phospho-D-gluconate <=> D-Ribulose 5-phosphate. 6-Phospho-D-gluconate + NADP+ <=> D-Ribulose 5-phosphate + CO2 + NADPH + H+ (R01528, EC 1.1.1.44). Catalysed by 6-phosphogluconate dehydrogenase: Pgd (129987860). Alternatively: 6-Phospho-D-gluconate + NAD+ <=> D-Ribulose 5-phosphate + CO2 + NADH + H+ (R10221, EC 1.1.1.343). Catalysed by 6-phosphogluconate dehydrogenase: Pgd.
(4) D-Ribulose 5-phosphate <=> D-Xylulose 5-phosphate (R01529, EC 5.1.3.1). Catalysed by ribulose-phosphate 3-epimerase: Rpe (129966831).
(5) From the product of step 3: D-Ribulose 5-phosphate <=> D-Ribose 5-phosphate. D-Ribose 5-phosphate <=> D-Ribulose 5-phosphate (R01056, EC 5.3.1.6). Catalysed by ribose 5-phosphate isomerase A: Rpi (129966982).
(6) D-Ribose 5-phosphate + D-Xylulose 5-phosphate <=> Sedoheptulose 7-phosphate + D-Glyceraldehyde 3-phosphate. Sedoheptulose 7-phosphate + D-Glyceraldehyde 3-phosphate <=> D-Ribose 5-phosphate + D-Xylulose 5-phosphate (R01641, EC 2.2.1.1). Catalysed by transketolase: 129963891, 129965825.
(7) Sedoheptulose 7-phosphate + D-Glyceraldehyde 3-phosphate <=> D-Erythrose 4-phosphate + D-Fructose 6-phosphate (R08575, EC 2.2.1.2). Catalysed by transaldolase: Taldo (129963872).
